Arginine and proline metabolism in Streptococcus agalactiae BSU252
Subsystem of AGORA2 Streptococcus agalactiae BSU252, a genome-scale metabolic model of Streptococcus agalactiae BSU252, version 2.01. It holds 18 reactions and 28 genes.

reaction | equation | compartment | EC | gene rule | PMID
1-Pyrroline-4-hydroxy-2-carboxylate aminohydrolase (decyclizing) | 1-Pyrroline-4-hydroxy-2-carboxylate + H2O + H+ ⇌ 2,5-Dioxopentanoate + Ammonium | cytosol | 3.5.4.22 | SAG0092_RS117460 | -
5-deoxyadenosine nuclosidase | 5-Deoxyadenosine + H2O → 5-deoxyribose + Adenine | cytosol | - | - | -
Adenosylmethionine Decarboxylase | S-Adenosyl-L-methionine + H+ → S-Adenosylmethioninamine + CO2 | cytosol | 4.1.1.50 | - | -
L-Arginine:glycine amidinotransferase | 4-Aminobutanoate + L-arginine ⇌ 4-Guanidinobutanoate + Ornithine | cytosol | - | SAG0092_RS119450 or SAG0092_RS116490 or fsa or SAG0092_RS116125 | -
ornithine transaminase | 2-Oxoglutarate + Ornithine → L-Glutamate 5-semialdehyde + L-glutamate | cytosol | 2.6.1.13 | - | -
glutamate 5-kinase | ATP + L-glutamate → ADP + L-Glutamate 5-phosphate | cytosol | 2.7.2.11 | 1105277.3.63.peg | -
Arginine deiminase | L-arginine + H2O → L-citrulline + Ammonium | cytosol | 3.5.3.6 | (WP_000194844.1 or SAG0092_RS118795) or (SAG0092_RS118795 or WP_000194844.1) | -
Carbamate kinase | ATP + CO2 + Ammonium ⇌ ADP + Carbamoyl phosphate + 2 H+ | cytosol | 2.7.2.2 | SAG0092_RS119075 or WP_001074358.1 or SAG0092_RS118775 or arcC | -
N-acetylornithine carbamoyltransferase | N(2)-acetyl-L-ornithine + Carbamoyl phosphate → N-Acetyl-L-citrulline + phosphate | cytosol | 2.1.3.9 | QOR44_RS01285 or SAG0092_RS119710 or tkt or WP_000141743.1 or SAG0092_RS116120 or QOR44_RS01290 | -
Creatinine iminohydrolase | creatinine + H2O + H+ ⇌ N-Methylhydantoin + Ammonium | cytosol | - | SAG0092_RS117450 | -
L-Erythro-4-Hydroxyglutamate:2-Oxoglutarate Aminotransferase | 2-Oxoglutarate + erythro-4-hydroxy-L-glutamate(1-) → 4-hydroxy-2-oxoglutarate(2-) + L-glutamate | cytosol | 2.6.1.1 | QOR44_RS02875 or SAG0092_RS113265 | -
2-dehydro-3-deoxy-phosphogluconate aldolase | 4-hydroxy-2-oxoglutarate(2-) ⇌ glyoxylate + Pyruvate | cytosol | 4.1.2.14 | ((SAG0092_RS114310 or SAG0092_RS117685) and (SAG0092_RS117685 or SAG0092_RS114310)) or (SAG0092_RS114310 or SAG0092_RS117685) | -
gamma-glutamyl-gamma aminobutyric acid dehydrogenase | gamma-glutamyl-gamma-butyraldehyde + H2O + NADP+ ⇌ gamma-glutamyl-gamma aminobutyric acid + 2 H+ + NADPH | cytosol | 1.2.1.- | WP_000542448.1 or SAG0092_RS110865 | -
Gamma-glutamyl-gamma aminobutyric acid dehydrogenase, NAD | gamma-glutamyl-gamma-butyraldehyde + H2O + NAD+ ⇌ gamma-glutamyl-gamma aminobutyric acid + 2 H+ + NADH | cytosol | 1.2.1.- | WP_000542448.1 or SAG0092_RS110865 | -
methylthioadenosine nucleosidase | 5-Methylthioadenosine + H2O → 5-Methylthio-D-ribose + Adenine | cytosol | 3.2.2.16 | SAG0092_RS115160 and SAG0092_RS115160 | -
L-ProlineNADP+ 5-oxidoreductase | NADP+ + L-proline ⇌ 1-Pyrroline-5-carboxylate + 2 H+ + NADPH | cytosol | 1.5.1.2 | SAG0092_RS118415 or WP_001865901.1 | -
L-ProlineNAD+ 5-Oxidoreductase | NAD+ + L-proline → 1-Pyrroline-5-carboxylate + 2 H+ + NADH | cytosol | 1.5.1.2, 1.5.99.8 | SAG0092_RS118415 or WP_001865901.1 | -
Succinylarginine dihydrolase | 2 H2O + 2 H+ + N2-Succinyl-L-arginine → CO2 + 2 Ammonium + N2-Succinyl-L-ornithine | cytosol | 2.6.1.69 | WP_000194844.1 or SAG0092_RS118795 | -